ROS detoxification in Staphylococcus aureus subsp aureus VRS11b
Subsystem of AGORA2 Staphylococcus aureus subsp aureus VRS11b, a genome-scale metabolic model of Staphylococcus aureus subsp aureus VRS11b, version 2.01. It holds 3 reactions and 8 genes.

1. Superoxide Dismutase (SPODM), EC 1.15.1.1
   2 H+ + 2 superoxide → Hydrogen peroxide + O2  (cytosol)
   Genes: (MQW_RS06220 or MQW_RS12870) or (MQW_RS12870 or MQW_RS06220)
   KEGG R00275; MetaNetX MNXR104498

2. hydrogen peroxide reductase (thioredoxin) (THIORDXi), EC 1.11.1.7
   Hydrogen peroxide + Reduced thioredoxin → 2 H2O + Oxidized thioredoxin  (cytosol)
   Genes: MQW_RS10840 or MQW_RS19160 or MQW_RS14855 or MQW_RS17735 or MQW_RS19190
   MetaNetX MNXR84323

3. Hydrogen-Peroxide:Hydrogen-Peroxide Oxidoreductase Ec:1.11.1.6 (r0010)
   2 Hydrogen peroxide → 2 H2O + O2  (cytosol)
   Genes: MQW_RS11795
   MetaNetX MNXR1045